Cardiolipin Biosynthesis CL(18:2(9Z,12Z)/18:3(9Z,12Z,15Z)/20:1(13Z)/20:1(13Z)) (SMP0081981, PW082997)

Organism: Arabidopsis thaliana
Category: Metabolic

Description
Cardiolipin (CL) is an important component of the inner mitochondrial membrane, and it is essential for the optimal function of numerous enzymes that are involved in mitochondrial energy metabolism (Wikipedia). Cardiolipin biosynthesis occurs mainly in the mitochondria. All membrane-localized enzymes are coloured dark green in the image. First, dihydroxyacetone phosphate (or glycerone phosphate) from glycolysis is used by the chloroplastic enzyme glycerol-3-phosphate dehydrogenase [NAD(+)] to synthesize sn-glycerol 3-phosphate. Second, the mitochondrial enzyme glycerol-3-phosphate acyltransferase esterifies an acyl-group to the sn-1 position of sn-glycerol 3-phosphate to form 1-acyl-sn-glycerol 3-phosphate (lysophosphatidic acid or LPA). Third, the enzyme 1-acyl-sn-glycerol-3-phosphate acyltransferase converts LPA into phosphatidic acid (PA or 1,2-diacyl-sn-glycerol 3-phosphate) by esterifying an acyl-group to the sn-2 position of the glycerol backbone. PA is then transferred to the inner mitochondrial membrane to continue cardiolipin synthesis. Fourth, magnesium-dependent phosphatidate cytidylyltransferase catalyzes the conversion of PA into CDP-diacylglycerol. Fifth, CDP-diacylglycerol--glycerol-3-phosphate 3-phosphatidyltransferase synthesizes phosphatidylglycerophosphate (PGP). Sixth, phosphatidylglycerophosphatase and protein-tyrosine phosphatase dephosphorylates PGP to form phosphatidylglycerol (PG). Last, cardiolipin synthase catalyzes the synthesis of cardiolipin by transferring a phosphatidyl group from a second CDP-diacylglycerol to PG. It requires a divalent metal cation cofactor.

Reactions and transport
1. NADH + Dihydroxyacetone phosphate + Hydrogen Ion => NAD + Glycerol 3-phosphate; catalysed by Glycerol-3-phosphate dehydrogenase [NAD(+)], chloroplastic (DHAPRD)
2. Linoleoyl-CoA + Glycerol 3-phosphate => Coenzyme A + LPA(18:2(9Z,12Z)/0:0); catalysed by glycerol-3-phosphate acyltransferase 1 (GPAT1)
3. alpha-Linolenoyl-CoA + LPA(18:2(9Z,12Z)/0:0) => PA(18:2(9Z,12Z)/18:3(9Z,12Z,15Z)) + Coenzyme A; catalysed by 1-acyl-sn-glycerol-3-phosphate acyltransferase 3 (LPAT3)
4. Transport: PA(18:2(9Z,12Z)/18:3(9Z,12Z,15Z)) [Mitochondrial Outer Membrane] => PA(18:2(9Z,12Z)/18:3(9Z,12Z,15Z)) [Mitochondrial Inner Membrane]
5. PA(18:2(9Z,12Z)/18:3(9Z,12Z,15Z)) + Cytidine triphosphate => CDP-DG(18:2(9Z,12Z)/18:3(9Z,12Z,15Z)) + Pyrophosphate; catalysed by Phosphatidate cytidylyltransferase 1 (CDS1); EC 2.7.7.41
6. CDP-DG(18:2(9Z,12Z)/18:3(9Z,12Z,15Z)) + Glycerol 3-phosphate => Cytidine monophosphate + PGP(18:2(9Z,12Z)/18:3(9Z,12Z,15Z)); catalysed by CDP-diacylglycerol--glycerol-3-phosphate 3-phosphatidyltransferase 1, chloroplastic (PGP1); EC 2.7.8.5
7. Water + PGP(18:2(9Z,12Z)/18:3(9Z,12Z,15Z)) => PG(18:2(9Z,12Z)/18:3(9Z,12Z,15Z)) + Phosphate; catalysed by Putative dual specificity protein phosphatase DSP8 (AT2G35680)
8. PG(18:2(9Z,12Z)/18:3(9Z,12Z,15Z)) + CDP-DG(20:1(13Z)/20:1(13Z)) => Cytidine monophosphate + CL(18:2(9Z,12Z)/18:3(9Z,12Z,15Z)/20:1(13Z)/20:1(13Z)); catalysed by Cardiolipin synthase (CMP-forming), mitochondrial (CLS)

Linked pathways
Glycolysis via Dihydroxyacetone phosphate

Proteins
Cardiolipin synthase (CMP-forming), mitochondrial (CLS, Q93YW7); Phosphatidate cytidylyltransferase 1 (CDS1, O04928); 1-acyl-sn-glycerol-3-phosphate acyltransferase 3 (LPAT3, Q9SYC8); Putative dual specificity protein phosphatase DSP8 (AT2G35680, Q9ZQP1); glycerol-3-phosphate acyltransferase 1 (GPAT1, Q9SHJ5); CDP-diacylglycerol--glycerol-3-phosphate 3-phosphatidyltransferase 1, chloroplastic (PGP1, O80952); Glycerol-3-phosphate dehydrogenase [NAD(+)] 1, chloroplastic (DHAPRD, Q9SCX9)

Metabolites
CDP-DG(18:2(9Z,12Z)/18:3(9Z,12Z,15Z)); CDP-DG(20:1(13Z)/20:1(13Z)); CL(18:2(9Z,12Z)/18:3(9Z,12Z,15Z)/20:1(13Z)/20:1(13Z)); Coenzyme A; Cytidine monophosphate; Cytidine triphosphate; Dihydroxyacetone phosphate; Glycerol 3-phosphate; Hydrogen Ion; LPA(18:2(9Z,12Z)/0:0); Linoleoyl-CoA; NAD; NADH; PA(18:2(9Z,12Z)/18:3(9Z,12Z,15Z)); PG(18:2(9Z,12Z)/18:3(9Z,12Z,15Z)); PGP(18:2(9Z,12Z)/18:3(9Z,12Z,15Z)); Phosphate; Pyrophosphate; Water; alpha-Linolenoyl-CoA